Heavy Metal Tolerance in an organism or community that the file does not name
Subsystem of SRR9206081.asm1 (Gibbons-Lab/2021_microbiome_course_data), a genome-scale metabolic model of an organism or community that the file does not name. It holds 4 reactions and 4 genes.
The model file names no subsystems; reactions are grouped by the subsystem or pathway that their identifiers have in BiGG, VMH, KEGG or MetaCyc, so a group may be only a fragment of its pathway.

1. Cadmium  Cd2  transport out via proton antiport  cytosolexternal
   Cadmium [cytosol] + H+ [periplasm] => Cadmium [extracellular space] + H+ [cytosol]
   Genes: k141_119_13 and k141_42_38 and k141_44_18

2. Cadmium  Cd2  transport out via proton antiport  periplasmexternal
   Cadmium [periplasm] + H+ [periplasm] => Cadmium [extracellular space] + H+ [cytosol]
   Genes: k141_119_13 and k141_42_38 and k141_44_18

3. Zinc  Zn2  transport out via proton antiport  cytosolexternal
   H+ [periplasm] + Zinc [cytosol] => H+ [cytosol] + Zinc [extracellular space]
   Genes: (k141_119_13 and k141_42_38 and k141_44_18) or (k141_42_37 and k141_42_38 and k141_44_18)

4. Zinc  Zn2  transport out via proton antiport  periplasmexternal
   H+ [periplasm] + Zinc [periplasm] => H+ [cytosol] + Zinc [extracellular space]
   Genes: (k141_119_13 and k141_42_38 and k141_44_18) or (k141_42_37 and k141_42_38 and k141_44_18)